One subsystem of Path2Models BMID000000142046, a genome-scale metabolic model of Desulfosporosinus orientis (strain ATCC 19365 / DSM 765 / NCIMB 8382 / VKM B-1628): 37 reactions and 65 genes.
The model assigns no subsystems; reactions are grouped by the KEGG pathway of their KEGG reaction, so a group may be only a fragment of its pathway. Arrows are two-way because the pipeline did not curate directions.

1. ATP:L-aspartate 4-phosphotransferase, EC 2.7.2.4
   ATP + L-aspartate(1-) <-> 4-phosphonato-L-aspartic acid(2-) + ADP  (intracellular)
   Genes: Desor_3998 or Desor_4607 or MetaCyc_GHQZ_3990_MONOMER or MetaCyc_GHQZ_4598_MONOMER

2. L-Aspartate-4-semialdehyde:NADP+ oxidoreductase (phosphorylating), EC 1.2.1.11
   H(+) + 4-phosphonato-L-aspartic acid(2-) + NADPH <-> L-aspartate 4-semialdehyde + NADP(+) + phosphate  (intracellular)
   Genes: Desor_4608 or MetaCyc_GHQZ_4599_MONOMER

3. L-Homoserine:NAD+ oxidoreductase, EC 1.1.1.3
   H(+) + NADH(2-) + L-aspartate 4-semialdehyde <-> L-homoserine zwitterion + NAD(+)  (intracellular)
   Genes: Desor_3548

4. L-homoserine:NADP+ oxidoreductase, EC 1.1.1.3
   H(+) + L-aspartate 4-semialdehyde + NADPH <-> L-homoserine zwitterion + NADP(+)  (intracellular)
   Genes: Desor_3548 or MetaCyc_GHQZ_3542_MONOMER

5. Succinyl-CoA:L-homoserine O-succinyltransferase, EC 2.3.1.46
   CoA + O-succinyl-L-homoserinate(1-) <-> L-homoserine zwitterion + succinyl-CoA(5-)  (intracellular)
   Genes: Desor_0429

6. Acetyl-CoA:L-homoserine O-acetyltransferase, EC 2.3.1.31
   CoA + O-acetyl-L-homoserine zwitterion <-> acetyl-CoA(4-) + L-homoserine zwitterion  (intracellular)

7. acetyl-CoA:L-serine O-acetyltransferase, EC 2.3.1.30
   CoA + O-acetyl-L-serine zwitterion <-> acetyl-CoA(4-) + L-serine  (intracellular)
   Genes: Desor_0224 or MetaCyc_GHQZ_223_MONOMER

8. L-Serine hydro-lyase, EC 4.3.1.17
   2-aminoacrylic acid + H2O <-> L-serine  (intracellular)
   Genes: Desor_0452 or Desor_4717 or Desor_4718

9. L-serine hydro-lyase (adding homocysteine; L-cystathionine-forming), EC 4.2.1.22
   H2O + L-cystathionine dizwitterion <-> homocysteine zwitterion + L-serine  (intracellular)
   Genes: MetaCyc_GHQZ_915_MONOMER or MetaCyc_GHQZ_1362_MONOMER or MetaCyc_GHQZ_2515_MONOMER or MetaCyc_GHQZ_4062_MONOMER

10. 5-Methyltetrahydrofolate:L-homocysteine S-methyltransferase, EC 2.1.1.13, 2.1.1.14
   L-methionine zwitterion + (6S)-5,6,7,8-tetrahydrofolate <-> homocysteine zwitterion + 5-methyltetrahydrofolate(2-)  (intracellular)
   Genes: Desor_1147 or Desor_2369 or Desor_2613 or Desor_2716 or Desor_2734 or Desor_2799 or Desor_3513 or Desor_3940 or Desor_4397 or Desor_4523 or MetaCyc_GHQZ_1607_MONOMER or MetaCyc_GHQZ_1842_MONOMER or MetaCyc_GHQZ_2870_MONOMER or MetaCyc_GHQZ_2941_MONOMER or MetaCyc_GHQZ_4514_MONOMER or MetaCyc_GHQZ_5041_MONOMER

11. L-cystathionine L-homocysteine-lyase (deaminating; pyruvate-forming), EC 4.4.1.8
   H2O + L-cystathionine dizwitterion <-> homocysteine zwitterion + NH4(+) + pyruvate  (intracellular)
   Genes: Desor_2188 or MetaCyc_GHQZ_429_MONOMER

12. S-Adenosyl-L-homocysteine hydrolase, EC 3.3.1.1
   S-adenosyl-L-homocysteine + H2O <-> homocysteine zwitterion + adenosine  (intracellular)
   Genes: Desor_1711 or MetaCyc_GHQZ_1707_MONOMER

13. O-acetyl-L-homoserine:hydrogen sulfide S-(3-amino-3-carboxypropyl)transferase, EC 2.5.1.49, 4.2.99.10, 4.2.99.8
   O-acetyl-L-homoserine zwitterion + hydrogen sulfide <-> homocysteine zwitterion + acetate  (intracellular)
   Genes: Desor_0430 or MetaCyc_GHQZ_429_MONOMER

14. O3-acetyl-L-serine:hydrogen-sulfide 2-amino-2-carboxyethyltransferase, EC 2.5.1.47, 2.5.1.49, 2.5.1.65, 4.2.99.8
   acetate + L-cysteine zwitterion <-> O-acetyl-L-serine zwitterion + hydrogen sulfide  (intracellular)
   Genes: Desor_0918 or Desor_2520 or Desor_4071 or MetaCyc_GHQZ_915_MONOMER or MetaCyc_GHQZ_1362_MONOMER or MetaCyc_GHQZ_2515_MONOMER or MetaCyc_GHQZ_4062_MONOMER

15. O3-Acetyl-L-serine acetate-lyase (adding hydrogen sulfide), EC 2.5.1.47, 2.5.1.48
   H(+) + S-sulfo-L-cysteine + acetate <-> trioxidosulfanidosulfate(1-) + O-acetyl-L-serine zwitterion  (intracellular)
   Genes: MetaCyc_GHQZ_915_MONOMER or MetaCyc_GHQZ_1362_MONOMER or MetaCyc_GHQZ_2515_MONOMER or MetaCyc_GHQZ_4062_MONOMER

16. O-acetyl-L-homoserine acetate-lyase (L-homocysteine forming), EC 2.5.1.49
   H(+) + thioredoxin + trioxidosulfanidosulfate(1-) + O-acetyl-L-homoserine zwitterion <-> homocysteine zwitterion + thioredoxin disulfide + acetate + HSO(3)(-)  (intracellular)
   Genes: Desor_0430

17. S-Adenosyl-L-methionine:L-homocysteine S-methyltransferase, EC 2.1.1.-, 2.1.1.10
   H(+) + S-adenosyl-L-homocysteine + L-methionine zwitterion <-> homocysteine zwitterion + S-adenosyl-L-methionine  (intracellular)
   Genes: Desor_1147 or Desor_2369 or Desor_2613 or Desor_2716 or Desor_2734 or Desor_2799 or Desor_3513 or Desor_3940 or Desor_4397 or Desor_4523

18. S-adenosyl-L-methionine carboxy-lyase [(5-deoxy-5-adenosyl)(3-aminopropyl)methylsulfonium-forming], EC 4.1.1.50
   H(+) + S-adenosyl-L-methionine <-> CO(2) + S-adenosylmethioninaminium  (intracellular)
   Genes: Desor_1296 or MetaCyc_GHQZ_1292_MONOMER

19. S-adenosylmethioninamine:putrescine 3-aminopropyltransferase, EC 2.5.1.16
   H(+) + spermidine(3+) + 5'-S-methyl-5'-thioadenosine <-> putrescine + S-adenosylmethioninaminium  (intracellular)
   Genes: Desor_0140 or Desor_0386 or MetaCyc_GHQZ_140_MONOMER or MetaCyc_GHQZ_385_MONOMER

20. S-adenosylmethioninamine:spermidine 3-aminopropyltransferase, EC 2.5.1.16, 2.5.1.22
   H(+) + 5'-S-methyl-5'-thioadenosine + spermine(4+) <-> spermidine(3+) + S-adenosylmethioninaminium  (intracellular)
   Genes: Desor_0140 or Desor_0386 or MetaCyc_GHQZ_140_MONOMER

21. ATP:L-methionine S-adenosyltransferase, EC 2.5.1.6
   H2O + ATP + L-methionine zwitterion <-> diphosphate(3-) + S-adenosyl-L-methionine + phosphate  (intracellular)
   Genes: Desor_4745 or MetaCyc_GHQZ_4736_MONOMER

22. Trimethylaminoacetate:L-homosysteine S-methyltransferase, EC 2.1.1.5
   homocysteine zwitterion + betaine <-> N,N-dimethylglycine zwitterion + L-methionine zwitterion  (intracellular)
   Genes: Desor_1147 or Desor_2369 or Desor_2613 or Desor_2716 or Desor_2734 or Desor_2799 or Desor_3513 or Desor_3940 or Desor_4397 or Desor_4523

23. 5-Methyltetrahydropteroyltri-L-glutamate:L-homocysteine S-methyltransferase, EC 2.1.1.14
   homocysteine zwitterion + 5-methyltetrahydropteroyltri-L-glutamate(4-) <-> tetrahydropteroyltri-L-glutamate(4-) + L-methionine zwitterion  (intracellular)
   Genes: Desor_1147 or Desor_2369 or Desor_2613 or Desor_2716 or Desor_2734 or Desor_2799 or Desor_3513 or Desor_3940 or Desor_4397 or Desor_4523 or MetaCyc_GHQZ_1842_MONOMER

24. S-(5-deoxy-D-ribos-5-yl)-L-homocysteine homocysteine-lyase [(4S)-4,5-dihydroxypentan-2,3-dione-forming], EC 4.4.1.21
   homocysteine zwitterion + (S)-4,5-dihydroxypentane-2,3-dione <-> S-(5-deoxy-D-ribos-5-yl)-L-homocysteine zwitterion  (intracellular)

25. S-Adenosyl-L-homocysteine homocysteinylribohydrolase, EC 3.2.2.9
   adenine + S-(5-deoxy-D-ribos-5-yl)-L-homocysteine zwitterion <-> S-adenosyl-L-homocysteine + H2O  (intracellular)
   Genes: MetaCyc_GHQZ_797_MONOMER

26. D-cysteine sulfide-lyase (deaminating; pyruvate-forming), EC 4.4.1.15
   H2O + D-cysteine zwitterion <-> H(+) + NH4(+) + pyruvate + hydrogen sulfide  (intracellular)
   Genes: Desor_0514

27. L-Cysteine hydrogen-sulfide-lyase (deaminating; pyruvate-forming), EC 4.1.99.1, 4.4.1.1, 4.4.1.8
   H2O + L-cysteine zwitterion <-> H(+) + NH4(+) + pyruvate + hydrogen sulfide  (intracellular)
   Genes: Desor_2188

28. L-Cystine L-Cysteine-lyase (deaminating), EC 4.4.1.1, 4.4.1.8
   H2O + L-cystine zwitterion <-> NH4(+) + pyruvate + 3-disulfanyl-L-alanine zwitterion  (intracellular)
   Genes: Desor_2188

29. L-cystathionine cysteine-lyase (deaminating; 2-oxobutanoate-forming), EC 4.4.1.1
   H2O + L-cystathionine dizwitterion <-> NH4(+) + 2-oxobutanoate + L-cysteine zwitterion  (intracellular)
   Genes: MetaCyc_GHQZ_915_MONOMER

30. L-cysteine:2-oxoglutarate aminotransferase, EC 2.6.1.1
   2-oxoglutarate + L-cysteine zwitterion <-> 3-mercaptopyruvate + glutamate(1-)  (intracellular)
   Genes: Desor_3530

31. L-Cysteine:2-oxoglutarate aminotransferase, EC 2.6.1.1, 2.6.1.3
   2-oxoglutarate + L-cysteine zwitterion <-> 3-mercaptopyruvate + L-glutamate  (intracellular)
   Genes: Desor_3530

32. L-cysteate:2-oxoglutarate aminotransferase, EC 2.6.1.1
   2-oxoglutarate + L-cysteate(1-) <-> 3-sulfonatopyruvate(2-) + L-glutamate  (intracellular)
   Genes: Desor_3530 or MetaCyc_GHQZ_642_MONOMER or MetaCyc_GHQZ_742_MONOMER or MetaCyc_GHQZ_773_MONOMER or MetaCyc_GHQZ_2341_MONOMER or MetaCyc_GHQZ_3525_MONOMER or MetaCyc_GHQZ_3630_MONOMER or MetaCyc_GHQZ_4257_MONOMER

33. 3-sulfino-L-alanine:2-oxoglutarate aminotransferase, EC 2.6.1.-, 2.6.1.1
   2-oxoglutarate + 3-sulfino-L-alanine <-> 3-sulfinyl-pyruvate + L-glutamate  (intracellular)
   Genes: Desor_3530

34. O-Succinyl-L-homoserine succinate-lyase (adding cysteine), EC 2.5.1.48, 4.2.99.9
   H(+) + succinate(2-) + L-cystathionine dizwitterion <-> L-cysteine zwitterion + O-succinyl-L-homoserinate(1-)  (intracellular)
   Genes: MetaCyc_GHQZ_429_MONOMER

35. 5-Methylthio-5-deoxy-D-ribose-1-phosphate ketol-isomerase, EC 5.3.1.23
   S-methyl-5-thio-alpha-D-ribose 1-phosphate(2-) <-> S-methyl-5-thio-D-ribulose 1-phosphate(2-)  (intracellular)
   Genes: Desor_4694 or MetaCyc_GHQZ_4685_MONOMER

36. S-methyl-5'-thioadenosine:phosphate S-methyl-5-thio-alpha-D-ribosyl-transferase, EC 2.4.2.28
   adenine + S-methyl-5-thio-alpha-D-ribose 1-phosphate(2-) <-> 5'-S-methyl-5'-thioadenosine + phosphate  (intracellular)
   Genes: Desor_4695 or MetaCyc_GHQZ_4686_MONOMER

37. 3-Sulfino-L-alanine 4-carboxy-lyase, EC 4.1.1.12
   H(+) + 3-sulfino-L-alanine <-> L-alanine zwitterion + sulfur dioxide  (intracellular)
   Genes: Desor_4048

Subsystem: Cysteine and methionine metabolism